One subsystem of SRR9205747.asm1 (Gibbons-Lab/2021_microbiome_course_data), a genome-scale metabolic model of an organism or community that the file does not name: 5 reactions and 5 genes.
The model file names no subsystems; reactions are grouped by the subsystem or pathway that their identifiers have in BiGG, VMH, KEGG or MetaCyc, so a group may be only a fragment of its pathway.

- 2,3-Dihydrodipicolinate + H+ + NADH → NAD+ + 2,3,4,5-Tetrahydrodipicolinate in the cytosol. Dihydrodipicolinate reductase (NADH) reversible (EC 1.3.1.26), encoded by k141_72_6.
- Acetyl-CoA + H2O + 2,3,4,5-Tetrahydrodipicolinate ⇌ CoA + N-Acetyl-L-2-amino-6-oxopimelate in the cytosol. L-2,3,4,5-tetrahydrodipicolinate N2-acetyltransferase (EC 2.3.1.-, 2.3.1.89), encoded by k141_13_59 or k141_77_75.
- L-Glutamate + N-Acetyl-L-2-amino-6-oxopimelate ⇌ 2-Oxoglutarate + N6-Acetyl-LL-2,6-diaminoheptanedioate in the cytosol. E N-acetyl-L,L-diaminopimelate aminotransferase (EC 2.6.1.-), encoded by k141_62_278.
- Acetyl-CoA + 2-Oxoglutarate + H2O + 2 H+ ⇌ CoA + 2 Hydroxybutane 1 2 4 tricarboxylate C7H7O7 in the cytosol. AACT, encoded by k141_51_2.
- Homoisocitrate C7H7O7 + NAD+ ⇌ 2 Oxoadipate + CO2 + 3 H+ + NADH in the cytosol. HICITD, encoded by k141_51_2.

Genes: k141_51_2, k141_62_278, k141_72_6, k141_13_59, k141_77_75

Subsystem: Lysine biosynthesis